One subsystem of Generated by homology with MetaCyc database (JunGeng/Microbiota-D3), a genome-scale metabolic model of Streptococcus mutans UA159: 5 reactions and 5 genes.

reaction | equation | compartment | EC | gene rule | PMID
4-hydroxy-tetrahydrodipicolinate synthase | L-aspartate 4-semialdehyde + pyruvate → (2S,4S)-4-hydroxy-2,3,4,5-tetrahydrodipicolinate + H+ + H2O | system | 4.3.3.7 | NP_721385.1 | 20503968
4-hydroxy-tetrahydrodipicolinate reductase | (2S,4S)-4-hydroxy-2,3,4,5-tetrahydrodipicolinate + NADH-P-OR-NOP + H+ → (S)-2,3,4,5-tetrahydrodipicolinate + NAD(P)+ + H2O | system | 1.17.1.8 | NP_721307.1 | 4378965
diaminopimelate decarboxylase | meso-diaminopimelate + H+ → CO2 + L-lysine | system | 4.1.1.20 | NP_722049.1 | -
aspartate kinase;aspartokinase | ATP + L-aspartate → ADP + L-aspartyl-4-phosphate | system | 2.7.2.4 | NP_722075.1 | -
aspartate semialdehyde dehydrogenase;aspartate-beta-semialdehyde dehydrogenase;aspartate-semialdehyde dehydrogenase | L-aspartate 4-semialdehyde + NADP+ + phosphate ⇌ L-aspartyl-4-phosphate + NADPH + H+ | system | 1.2.1.11 | NP_721384.1 | -

Subsystem: L-lysine biosynthesis III